Methionine Metabolism in Escherichia coli str. K-12 substr. MG1655
Subsystem of m9-EX_ac_e3.33Context_Model (extrevaro/e-merlin), a genome-scale metabolic model of Escherichia coli str. K-12 substr. MG1655. It holds 11 reactions and 10 genes.
The model file names no subsystems; reactions are grouped by the subsystem or pathway that their identifiers have in BiGG, VMH, KEGG or MetaCyc, so a group may be only a fragment of its pathway.

1. Homoserine O-succinyltransferase (HSST), EC 2.3.1.46
   L-Homoserine + Succinyl-CoA → CoA + O-Succinyl-L-homoserine  (cytosol)
   Genes: metA

2. O-succinylhomoserine lyase (L-cysteine) (SHSL1), EC 2.5.1.48
   L-Cysteine + O-Succinyl-L-homoserine → L-Cystathionine + H+ + Succinate  (cytosol)
   Genes: metB

3. Cystathionine b-lyase (CYSTL), EC 4.4.1.8
   L-Cystathionine + H2O → L-Homocysteine + Ammonium + Pyruvate  (cytosol)
   Genes: malY or metC

4. Homocysteine S-methyltransferase (HCYSMT), EC 2.1.1, 2.1.1.10
   S-Adenosyl-L-methionine + L-Homocysteine → S-Adenosyl-L-homocysteine + H+ + L-Methionine  (cytosol)
   Genes: mmuM

5. S-adenosylhomocysteine nucleosidase (AHCYSNS), EC 3.2.2.9
   S-Adenosyl-L-homocysteine + H2O → Adenine + S-Ribosyl-L-homocysteine  (cytosol)
   Genes: mtn

6. S-ribosylhomocysteine cleavage enzyme (RHCCE), EC 4.4.1.21
   S-Ribosyl-L-homocysteine → 4,5-dihydroxy-2,3-pentanedione + L-Homocysteine  (cytosol)
   Genes: luxS

7. 4,5-dihydroxy-2,3-pentanedione cyclization (spontaneous) (DHPTDCs2)
   4,5-dihydroxy-2,3-pentanedione → (2R,4S)-2-methyl-2,4-dihydroxydihydrofuran-3-one  (cytosol)
   Genes: none (spontaneous)

8. (2R,4S)-2-methyl-2,3,3,4-tetrahydroxytetrahydrofuran synthesis (spontaneous) (MTHTHFSs)
   H2O + (2R,4S)-2-methyl-2,4-dihydroxydihydrofuran-3-one → (2R,4S)-2-methyl-2,3,3,4-tetrahydroxytetrahydrofuran  (cytosol)
   Genes: none (spontaneous)

9. Homocysteine Methyltransferase (HCYSMT2), EC 2.1.1.10
   L-Homocysteine + S-Methyl-L-methionine → H+ + 2 L-Methionine  (cytosol)
   Genes: mmuM

10. Methionine adenosyltransferase (METAT), EC 2.5.1.6
   ATP C10H12N5O13P3 + H2O + L-Methionine → S-Adenosyl-L-methionine + Phosphate + Diphosphate  (cytosol)
   Genes: metK

11. Methionine synthase (METS), EC 2.1.1.13
   5-Methyltetrahydrofolate + L-Homocysteine → H+ + L-Methionine + 5,6,7,8-Tetrahydrofolate  (cytosol)
   Genes: metE or metH